One subsystem of Model Exported from COBRA Toolbox (hongzhonglu/yeast_GEM_multi_omics_analysis), a genome-scale metabolic model of Saccharomyces cerevisiae S288C: 52 reactions and 1 gene.

1. 1-phosphatidyl-1D-myo-inositol (1-16:0, 2-16:1) transport, ER membrane-cell envelope
   1-phosphatidyl-1D-myo-inositol (1-16:0, 2-16:1) (s_3118) <-> 1-phosphatidyl-1D-myo-inositol (1-16:0, 2-16:1) (s_3323)  (cytoplasm)

2. 1-phosphatidyl-1D-myo-inositol (1-16:1, 2-16:1) transport, ER membrane-cell envelope
   1-phosphatidyl-1D-myo-inositol (1-16:1, 2-16:1) (s_3119) <-> 1-phosphatidyl-1D-myo-inositol (1-16:1, 2-16:1) (s_3326)  (cytoplasm)

3. 1-phosphatidyl-1D-myo-inositol (1-18:0, 2-16:1) transport, ER membrane-cell envelope
   1-phosphatidyl-1D-myo-inositol (1-18:0, 2-16:1) (s_3120) <-> 1-phosphatidyl-1D-myo-inositol (1-18:0, 2-16:1) (s_3328)  (cytoplasm)

4. 1-phosphatidyl-1D-myo-inositol (1-18:1, 2-16:1) transport, ER membrane-cell envelope
   1-phosphatidyl-1D-myo-inositol (1-18:1, 2-16:1) (s_3121) <-> 1-phosphatidyl-1D-myo-inositol (1-18:1, 2-16:1) (s_3330)  (cytoplasm)

5. 1-phosphatidyl-1D-myo-inositol (1-16:0, 2-18:1) transport, ER membrane-cell envelope
   1-phosphatidyl-1D-myo-inositol (1-16:0, 2-18:1) (s_3122) <-> 1-phosphatidyl-1D-myo-inositol (1-16:0, 2-18:1) (s_3332)  (cytoplasm)

6. 1-phosphatidyl-1D-myo-inositol (1-16:1, 2-18:1) transport, ER membrane-cell envelope
   1-phosphatidyl-1D-myo-inositol (1-16:1, 2-18:1) (s_3123) <-> 1-phosphatidyl-1D-myo-inositol (1-16:1, 2-18:1) (s_3334)  (cytoplasm)

7. 1-phosphatidyl-1D-myo-inositol (1-18:0, 2-18:1) transport, ER membrane-cell envelope
   1-phosphatidyl-1D-myo-inositol (1-18:0, 2-18:1) (s_3124) <-> 1-phosphatidyl-1D-myo-inositol (1-18:0, 2-18:1) (s_3336)  (cytoplasm)

8. 1-phosphatidyl-1D-myo-inositol (1-18:1, 2-18:1) transport, ER membrane-cell envelope
   1-phosphatidyl-1D-myo-inositol (1-18:1, 2-18:1) (s_3125) <-> 1-phosphatidyl-1D-myo-inositol (1-18:1, 2-18:1) (s_3338)  (cytoplasm)

9. phosphatidylcholine (1-16:0, 2-16:1) transport, ER membrane-cell envelope
   phosphatidylcholine (1-16:0, 2-16:1) (s_3207) <-> phosphatidylcholine (1-16:0, 2-16:1) (s_3448)  (cytoplasm)

10. phosphatidylcholine (1-16:1, 2-16:1) transport, ER membrane-cell envelope
   phosphatidylcholine (1-16:1, 2-16:1) (s_3208) <-> phosphatidylcholine (1-16:1, 2-16:1) (s_3452)  (cytoplasm)

11. phosphatidylcholine (1-18:0, 2-16:1) transport, ER membrane-cell envelope
   phosphatidylcholine (1-18:0, 2-16:1) (s_3209) <-> phosphatidylcholine (1-18:0, 2-16:1) (s_3454)  (cytoplasm)

12. phosphatidylcholine (1-18:1, 2-16:1) transport, ER membrane-cell envelope
   phosphatidylcholine (1-18:1, 2-16:1) (s_3210) <-> phosphatidylcholine (1-18:1, 2-16:1) (s_3456)  (cytoplasm)

13. phosphatidylcholine (1-16:0, 2-18:1) transport, ER membrane-cell envelope
   phosphatidylcholine (1-16:0, 2-18:1) (s_3211) <-> phosphatidylcholine (1-16:0, 2-18:1) (s_3458)  (cytoplasm)

14. phosphatidylcholine (1-16:1, 2-18:1) transport, ER membrane-cell envelope
   phosphatidylcholine (1-16:1, 2-18:1) (s_3212) <-> phosphatidylcholine (1-16:1, 2-18:1) (s_3460)  (cytoplasm)

15. phosphatidylcholine (1-18:0, 2-18:1) transport, ER membrane-cell envelope
   phosphatidylcholine (1-18:0, 2-18:1) (s_3213) <-> phosphatidylcholine (1-18:0, 2-18:1) (s_3461)  (cytoplasm)

16. phosphatidylcholine (1-18:1, 2-18:1) transport, ER membrane-cell envelope
   phosphatidylcholine (1-18:1, 2-18:1) (s_3214) <-> phosphatidylcholine (1-18:1, 2-18:1) (s_3462)  (cytoplasm)

17. phosphatidylethanolamine (1-16:0, 2-16:1) transport, ER membrane-cell envelope
   phosphatidylethanolamine (1-16:0, 2-16:1) (s_3181) <-> phosphatidylethanolamine (1-16:0, 2-16:1) (s_3465)  (cytoplasm)
   Genes: DRS2

18. phosphatidylethanolamine (1-16:1, 2-16:1) transport, ER membrane-cell envelope
   phosphatidylethanolamine (1-16:1, 2-16:1) (s_3185) <-> phosphatidylethanolamine (1-16:1, 2-16:1) (s_3467)  (cytoplasm)
   Genes: DRS2

19. phosphatidylethanolamine (1-18:0, 2-16:1) transport, ER membrane-cell envelope
   phosphatidylethanolamine (1-18:0, 2-16:1) (s_3187) <-> phosphatidylethanolamine (1-18:0, 2-16:1) (s_3469)  (cytoplasm)
   Genes: DRS2

20. phosphatidylethanolamine (1-18:1, 2-16:1) transport, ER membrane-cell envelope
   phosphatidylethanolamine (1-18:1, 2-16:1) (s_3189) <-> phosphatidylethanolamine (1-18:1, 2-16:1) (s_3471)  (cytoplasm)
   Genes: DRS2

21. phosphatidylethanolamine (1-16:0, 2-18:1) transport, ER membrane-cell envelope
   phosphatidylethanolamine (1-16:0, 2-18:1) (s_3191) <-> phosphatidylethanolamine (1-16:0, 2-18:1) (s_3473)  (cytoplasm)
   Genes: DRS2

22. phosphatidylethanolamine (1-16:1, 2-18:1) transport, ER membrane-cell envelope
   phosphatidylethanolamine (1-16:1, 2-18:1) (s_3193) <-> phosphatidylethanolamine (1-16:1, 2-18:1) (s_3474)  (cytoplasm)
   Genes: DRS2

23. phosphatidylethanolamine (1-18:0, 2-18:1) transport, ER membrane-cell envelope
   phosphatidylethanolamine (1-18:0, 2-18:1) (s_3195) <-> phosphatidylethanolamine (1-18:0, 2-18:1) (s_3475)  (cytoplasm)
   Genes: DRS2

24. phosphatidylethanolamine (1-18:1, 2-18:1) transport, ER membrane-cell envelope
   phosphatidylethanolamine (1-18:1, 2-18:1) (s_3197) <-> phosphatidylethanolamine (1-18:1, 2-18:1) (s_3476)  (cytoplasm)
   Genes: DRS2

25. lignoceric acid transport, cell envelope-ER membrane
   lignoceric acid (s_2864) <-> lignoceric acid (s_2869)  (cytoplasm)

26. cerotic acid transport, cell envelope-ER membrane
   cerotic acid (s_2866) <-> cerotic acid (s_2870)  (cytoplasm)

27. phosphatidate (1-16:0, 2-16:1) transport, cell envelope-ER membrane
   phosphatidate (1-16:0, 2-16:1) (s_3527) <-> phosphatidate (1-16:0, 2-16:1) (s_2954)  (cytoplasm)

28. phosphatidate (1-16:1, 2-16:1) transport, cell envelope-ER membrane
   phosphatidate (1-16:1, 2-16:1) (s_3528) <-> phosphatidate (1-16:1, 2-16:1) (s_2956)  (cytoplasm)

29. phosphatidate (1-18:0, 2-16:1) transport, cell envelope-ER membrane
   phosphatidate (1-18:0, 2-16:1) (s_3529) <-> phosphatidate (1-18:0, 2-16:1) (s_2958)  (cytoplasm)

30. phosphatidate (1-18:1, 2-16:1) transport, cell envelope-ER membrane
   phosphatidate (1-18:1, 2-16:1) (s_3530) <-> phosphatidate (1-18:1, 2-16:1) (s_2960)  (cytoplasm)

31. phosphatidate (1-16:0, 2-18:1) transport, cell envelope-ER membrane
   phosphatidate (1-16:0, 2-18:1) (s_3531) <-> phosphatidate (1-16:0, 2-18:1) (s_2955)  (cytoplasm)

32. phosphatidate (1-16:1, 2-18:1) transport, cell envelope-ER membrane
   phosphatidate (1-16:1, 2-18:1) (s_3532) <-> phosphatidate (1-16:1, 2-18:1) (s_2957)  (cytoplasm)

33. phosphatidate (1-18:0, 2-18:1) transport, cell envelope-ER membrane
   phosphatidate (1-18:0, 2-18:1) (s_3533) <-> phosphatidate (1-18:0, 2-18:1) (s_2959)  (cytoplasm)

34. phosphatidate (1-18:1, 2-18:1) transport, cell envelope-ER membrane
   phosphatidate (1-18:1, 2-18:1) (s_3534) <-> phosphatidate (1-18:1, 2-18:1) (s_2961)  (cytoplasm)

35. 1-phosphatidyl-1D-myo-inositol 4-phosphate (1-16:0, 2-16:1) transport, cell envelope-ER membrane
   1-phosphatidyl-1D-myo-inositol 4-phosphate (1-16:0, 2-16:1) (s_3325) <-> 1-phosphatidyl-1D-myo-inositol 4-phosphate (1-16:0, 2-16:1) (s_3584)  (cytoplasm)

36. 1-phosphatidyl-1D-myo-inositol 4-phosphate (1-16:1, 2-16:1) transport, cell envelope-ER membrane
   1-phosphatidyl-1D-myo-inositol 4-phosphate (1-16:1, 2-16:1) (s_3327) <-> 1-phosphatidyl-1D-myo-inositol 4-phosphate (1-16:1, 2-16:1) (s_3585)  (cytoplasm)

37. 1-phosphatidyl-1D-myo-inositol 4-phosphate (1-18:0, 2-16:1) transport, cell envelope-ER membrane
   1-phosphatidyl-1D-myo-inositol 4-phosphate (1-18:0, 2-16:1) (s_3329) <-> 1-phosphatidyl-1D-myo-inositol 4-phosphate (1-18:0, 2-16:1) (s_3586)  (cytoplasm)

38. 1-phosphatidyl-1D-myo-inositol 4-phosphate (1-18:1, 2-16:1) transport, cell envelope-ER membrane
   1-phosphatidyl-1D-myo-inositol 4-phosphate (1-18:1, 2-16:1) (s_3331) <-> 1-phosphatidyl-1D-myo-inositol 4-phosphate (1-18:1, 2-16:1) (s_3587)  (cytoplasm)

39. 1-phosphatidyl-1D-myo-inositol 4-phosphate (1-16:0, 2-18:1) transport, cell envelope-ER membrane
   1-phosphatidyl-1D-myo-inositol 4-phosphate (1-16:0, 2-18:1) (s_3333) <-> 1-phosphatidyl-1D-myo-inositol 4-phosphate (1-16:0, 2-18:1) (s_3588)  (cytoplasm)

40. 1-phosphatidyl-1D-myo-inositol 4-phosphate (1-16:1, 2-18:1) transport, cell envelope-ER membrane
   1-phosphatidyl-1D-myo-inositol 4-phosphate (1-16:1, 2-18:1) (s_3335) <-> 1-phosphatidyl-1D-myo-inositol 4-phosphate (1-16:1, 2-18:1) (s_3589)  (cytoplasm)

41. 1-phosphatidyl-1D-myo-inositol 4-phosphate (1-18:0, 2-18:1) transport, cell envelope-ER membrane
   1-phosphatidyl-1D-myo-inositol 4-phosphate (1-18:0, 2-18:1) (s_3337) <-> 1-phosphatidyl-1D-myo-inositol 4-phosphate (1-18:0, 2-18:1) (s_3590)  (cytoplasm)

42. 1-phosphatidyl-1D-myo-inositol 4-phosphate (1-18:1, 2-18:1) transport, cell envelope-ER membrane
   1-phosphatidyl-1D-myo-inositol 4-phosphate (1-18:1, 2-18:1) (s_3339) <-> 1-phosphatidyl-1D-myo-inositol 4-phosphate (1-18:1, 2-18:1) (s_3591)  (cytoplasm)

43. 1-phosphatidyl-1D-myo-inositol 4,5-bisphosphate (1-16:0, 2-16:1) transport, cell envelope-ER membrane
   1-phosphatidyl-1D-myo-inositol 4,5-bisphosphate (1-16:0, 2-16:1) (s_3408) <-> 1-phosphatidyl-1D-myo-inositol 4,5-bisphosphate (1-16:0, 2-16:1) (s_3608)  (cytoplasm)

44. 1-phosphatidyl-1D-myo-inositol 4,5-bisphosphate (1-16:1, 2-16:1) transport, cell envelope-ER membrane
   1-phosphatidyl-1D-myo-inositol 4,5-bisphosphate (1-16:1, 2-16:1) (s_3409) <-> 1-phosphatidyl-1D-myo-inositol 4,5-bisphosphate (1-16:1, 2-16:1) (s_3609)  (cytoplasm)

45. 1-phosphatidyl-1D-myo-inositol 4,5-bisphosphate (1-18:0, 2-16:1) transport, cell envelope-ER membrane
   1-phosphatidyl-1D-myo-inositol 4,5-bisphosphate (1-18:0, 2-16:1) (s_3410) <-> 1-phosphatidyl-1D-myo-inositol 4,5-bisphosphate (1-18:0, 2-16:1) (s_3610)  (cytoplasm)

46. 1-phosphatidyl-1D-myo-inositol 4,5-bisphosphate (1-18:1, 2-16:1) transport, cell envelope-ER membrane
   1-phosphatidyl-1D-myo-inositol 4,5-bisphosphate (1-18:1, 2-16:1) (s_3411) <-> 1-phosphatidyl-1D-myo-inositol 4,5-bisphosphate (1-18:1, 2-16:1) (s_3611)  (cytoplasm)

47. 1-phosphatidyl-1D-myo-inositol 4,5-bisphosphate (1-16:0, 2-18:1) transport, cell envelope-ER membrane
   1-phosphatidyl-1D-myo-inositol 4,5-bisphosphate (1-16:0, 2-18:1) (s_3412) <-> 1-phosphatidyl-1D-myo-inositol 4,5-bisphosphate (1-16:0, 2-18:1) (s_3612)  (cytoplasm)

48. 1-phosphatidyl-1D-myo-inositol 4,5-bisphosphate (1-16:1, 2-18:1) transport, cell envelope-ER membrane
   1-phosphatidyl-1D-myo-inositol 4,5-bisphosphate (1-16:1, 2-18:1) (s_3413) <-> 1-phosphatidyl-1D-myo-inositol 4,5-bisphosphate (1-16:1, 2-18:1) (s_3613)  (cytoplasm)

49. 1-phosphatidyl-1D-myo-inositol 4,5-bisphosphate (1-18:0, 2-18:1) transport, cell envelope-ER membrane
   1-phosphatidyl-1D-myo-inositol 4,5-bisphosphate (1-18:0, 2-18:1) (s_3414) <-> 1-phosphatidyl-1D-myo-inositol 4,5-bisphosphate (1-18:0, 2-18:1) (s_3614)  (cytoplasm)

50. 1-phosphatidyl-1D-myo-inositol 4,5-bisphosphate (1-18:1, 2-18:1) transport, cell envelope-ER membrane
   1-phosphatidyl-1D-myo-inositol 4,5-bisphosphate (1-18:1, 2-18:1) (s_3415) <-> 1-phosphatidyl-1D-myo-inositol 4,5-bisphosphate (1-18:1, 2-18:1) (s_3615)  (cytoplasm)

51. zymosteryl palmitoleate transport, ER membrane-cell envelope
   zymosteryl palmitoleate (s_3446) <-> zymosteryl palmitoleate (s_3669)  (cytoplasm)

52. zymosteryl oleate transport, ER membrane-cell envelope
   zymosteryl oleate (s_3445) <-> zymosteryl oleate (s_3670)  (cytoplasm)

Subsystem: Transport [ce, erm]